Generated by homology with MetaCyc database (JunGeng/Microbiota-D3): heme b biosynthesis IV (Gram-positive bacteria)
Organism: Veillonella sp. oral taxon 158 str. F0412
3 reactions and 3 genes.

1. uroporphyrinogen-III decarboxylase;uroporphyrinogen decarboxylase;uroporphyrinogen III decarboxylase (UROGENDECARBOX-RXN), EC 4.1.1.37
   4 H+ + uroporphyrinogen-III => 4 CO2 + coproporphyrinogen III  (system)
   Genes: WP_009352198.1

2. coproporphyrinogen III oxidase (coproporphyrin-forming) (RXN-17517), EC 1.3.3.15
   coproporphyrinogen III + 3 oxygen => coproporphyrin III + 3 hydrogen peroxide  (system)
   Genes: WP_009351843.1

3. coproporphyrin ferrochelatase (RXN-17518), EC 4.99.1.9
   coproporphyrin III + Fe2+ => coproheme III + 2 H+  (system)
   Genes: WP_009351943.1